Pathway: Steroid degradation - Francisella tularensis subsp. holarctica FSC200
KEGG pathway fti00984
Organism: Francisella tularensis subsp. holarctica FSC200 (Prokaryotes > Bacteria > other Gammaproteobacteria > Francisella)
Derived from the reference map by orthology, which does not show that the pathway is active here.
Class: Metabolism > Xenobiotics biodegradation and metabolism

Reactions:
* 3-[(3aS,4S,5R,7aS)-5-Hydroxy-7a-methyl-1-oxooctahydro-1H-inden-4-yl]-3-oxopropanoyl-CoA => Acetyl-CoA + (3aS,4S,5R,7aS)-5-Hydroxy-7a-methyl-1-oxooctahydro-1H-indene-4-carboxyl-CoA. 3-[(3aS,4S,5R,7aS)-5-Hydroxy-7a-methyl-1-oxooctahydro-1H-inden-4-yl]-3-oxopropanoyl-CoA + CoA <=> (3aS,4S,5R,7aS)-5-Hydroxy-7a-methyl-1-oxooctahydro-1H-indene-4-carboxyl-CoA + Acetyl-CoA (R13479, EC 2.3.1.16). Catalysed by acetyl-CoA acyltransferase: fadA (FTS_0582).
* 9-Carboxy-6-methyl-3,7-dioxononanoyl-CoA => Acetyl-CoA + 7-Carboxy-4-methyl-5-oxoheptanoyl-CoA. 9-Carboxy-6-methyl-3,7-dioxononanoyl-CoA + CoA <=> 7-Carboxy-4-methyl-5-oxoheptanoyl-CoA + Acetyl-CoA (R13483, EC 2.3.1.16). Catalysed by acetyl-CoA acyltransferase: fadA.
* 3,24-Dioxocholest-4-en-26-oyl-CoA => Propanoyl-CoA + 3-Oxochol-4-en-24-oyl-CoA. 3,24-Dioxocholest-4-en-26-oyl-CoA + CoA <=> 3-Oxochol-4-en-24-oyl-CoA + Propanoyl-CoA (R13467, EC 2.3.1.16). Catalysed by acetyl-CoA acyltransferase: fadA.
* 3,22-Dioxochol-4-en-24-oyl-CoA => Acetyl-CoA + 3-Oxopregnene-20-carboxyl-CoA. 3,22-Dioxochol-4-en-24-oyl-CoA + CoA <=> 3-Oxopregnene-20-carboxyl-CoA + Acetyl-CoA (R13471, EC 2.3.1.16). Catalysed by acetyl-CoA acyltransferase: fadA.
